A KEGG organism pathway
Organism: Bacterium AB1 (Prokaryotes > Bacteria > unclassified Bacteria)
Genes are placed on KEGG's reference pathway by orthology. The organism may not use every step.
Only part of this genome's gene assignments is listed here.

[Reaction sequence 1 (genes listed for only part of it)]
(1) ADP => dADP. dADP + Thioredoxin disulfide + H2O <=> Thioredoxin + ADP (R02017, EC 1.17.4.1). Catalysed by ribonucleoside-diphosphate reductase alpha chain: nrdZ (AB837_00030); ribonucleoside-diphosphate reductase beta chain: nrdB (AB837_00031).
(2) dADP <=> dATP. Reaction R01137.
(3) New starting compound: GDP => dGDP. dGDP + Thioredoxin disulfide + H2O <=> GDP + Thioredoxin (R02019, EC 1.17.4.1). Catalysed by ribonucleoside-diphosphate reductase alpha chain: nrdZ; ribonucleoside-diphosphate reductase beta chain: nrdB.
(4) dGDP <=> dGTP. Reaction R01857.
(5) New starting compound: CDP => dCDP. dCDP + Thioredoxin disulfide + H2O <=> Thioredoxin + CDP (R02024, EC 1.17.4.1). Catalysed by ribonucleoside-diphosphate reductase alpha chain: nrdZ; ribonucleoside-diphosphate reductase beta chain: nrdB.
(6) dCDP <=> dCTP. Reaction R02326.
(7) New starting compound: UDP <=> dUDP. dUDP + Thioredoxin disulfide + H2O <=> Thioredoxin + UDP (R02018, EC 1.17.4.1). Catalysed by ribonucleoside-diphosphate reductase alpha chain: nrdZ; ribonucleoside-diphosphate reductase beta chain: nrdB.
(8) dUDP <=> dUTP. Reaction R02331.

[Further reactions]
  dUTP => dUMP. dUTP + H2O <=> dUMP + Diphosphate (R02100, EC 3.6.1.23). Catalysed by dUTP diphosphatase: dut (AB837_00047).
  AMP <=> ADP. ATP + AMP <=> 2 ADP (R00127, EC 2.7.4.3). Catalysed by adenylate kinase: adk (AB837_00145).
  UTP => CTP. ATP + UTP + Ammonia <=> ADP + Orthophosphate + CTP (R00571, EC 6.3.4.2). Catalysed by CTP synthase: pyrG (AB837_00089).
  UTP => CTP. ATP + UTP + L-Glutamine + H2O <=> ADP + Orthophosphate + CTP + L-Glutamate (R00573, EC 6.3.4.2). Catalysed by CTP synthase: pyrG.
  dAMP <=> dADP. ATP + dAMP <=> ADP + dADP (R01547, EC 2.7.4.3). Catalysed by adenylate kinase: adk.

This pathway is Nucleotide metabolism - Bacterium AB1.
KEGG pathway baab01232
Class: Pathway map
